Nucleotide salvage pathway in Cutibacterium acnes HL063PA1
Subsystem of AGORA2 Cutibacterium acnes HL063PA1, a genome-scale metabolic model of Cutibacterium acnes HL063PA1, version 2.01. It holds 4 reactions and 7 genes.

- Adenine + 5-Phospho-alpha-D-ribose 1-diphosphate => AMP + Diphosphate in the cytosol. Adenine Phosphoribosyltransferase (EC 2.4.2.7, 2.4.2.8), encoded by HMPREF9611_RS01885 or WP_002516613.1.
- Guanine + 5-Phospho-alpha-D-ribose 1-diphosphate => GMP + Diphosphate in the cytosol. Guanine Phosphoribosyltransferase (EC 2.4.2.22, 2.4.2.7, 2.4.2.8), encoded by HMPREF9611_RS07695 or HMPREF9611_RS04415.
- Hypoxanthine + 5-Phospho-alpha-D-ribose 1-diphosphate => IMP + Diphosphate in the cytosol. Hypoxanthine Phosphoribosyltransferase (Hypoxanthine) (EC 2.4.2.8), encoded by HMPREF9611_RS07695.
- 5-Phospho-alpha-D-ribose 1-diphosphate + uracil => Diphosphate + UMP in the cytosol. uracil phosphoribosyltransferase (EC 2.4.2.9), encoded by HMPREF9611_RS02725 and (WP_002514629.1 or HMPREF9611_RS02725 or HMPREF9611_RS09395).

Genes: HMPREF9611_RS01885, WP_002516613.1, HMPREF9611_RS07695, HMPREF9611_RS04415, HMPREF9611_RS02725, WP_002514629.1, HMPREF9611_RS09395